A KEGG organism pathway
Organism: Tateyamaria sp. SN6-1 (Prokaryotes > Bacteria > Alphaproteobacteria > Tateyamaria)
Projected from a reference pathway through KEGG orthologs, so not all of it need apply to this organism.
Only part of this genome's gene assignments is listed here.

[Reaction sequence 1]
1) Acetyl-CoA <=> Acetyl phosphate. Acetyl-CoA + Orthophosphate <=> CoA + Acetyl phosphate (R00230, EC 2.3.1.8). Catalysed by phosphate acetyltransferase: ACERHN_08150.
2) Acetyl phosphate <=> Acetate. ATP + Acetate <=> ADP + Acetyl phosphate (R00315, EC 2.7.2.1). Catalysed by acetate kinase: ACERHN_08155.

[Further reactions]
* Acetyl-CoA => Malonyl-CoA. ATP + Acetyl-CoA + HCO3- <=> ADP + Orthophosphate + Malonyl-CoA (R00742, EC 6.4.1.2). Catalysed by acetyl-CoA carboxylase, biotin carboxylase subunit: accC (ACERHN_16495); acetyl-CoA carboxylase carboxyl transferase subunit beta: accD (ACERHN_11375); acetyl-CoA carboxylase biotin carboxyl carrier protein: accB (ACERHN_16500).
* (R)-Methylmalonyl-CoA <=> Succinyl-CoA (R00833, EC 5.4.99.2). Catalysed by methylmalonyl-CoA mutase: scpA (ACERHN_02680).
* Succinate <=> Fumarate. Quinone + Succinate <=> Hydroquinone + Fumarate (R02164, EC 1.3.5.1). Catalysed by succinate dehydrogenase flavoprotein subunit: sdhA (ACERHN_04585); succinate dehydrogenase membrane anchor subunit: sdhD (ACERHN_04590); succinate dehydrogenase iron-sulfur subunit: ACERHN_13850; succinate dehydrogenase subunit D: ACERHN_13840.
* Fumarate <=> (S)-Malate. (S)-Malate <=> Fumarate + H2O (R01082, EC 4.2.1.2). Catalysed by fumarate hydratase, class II: fumC (ACERHN_18805).
* Oxaloacetate => (S)-Malate. (S)-Malate + NAD+ <=> Oxaloacetate + NADH + H+ (R00342, EC 1.1.1.37). Catalysed by malate dehydrogenase: mdh (ACERHN_04650).
* Succinate => Succinyl-CoA. ATP + Succinate + CoA <=> ADP + Orthophosphate + Succinyl-CoA (R00405, EC 6.2.1.5). Catalysed by succinyl-CoA synthetase alpha subunit: sucD (ACERHN_04690); succinyl-CoA synthetase beta subunit: sucC (ACERHN_04665).

This pathway is Carbon fixation pathways in prokaryotes - Tateyamaria sp. SN6-1.
KEGG pathway taty00720
Class: Metabolism > Energy metabolism

[Modules complete in this genome]
* Phosphate acetyltransferase-acetate kinase pathway, acetyl-CoA => acetate (M00579)
